Path2Models BMID000000140947: Methane metabolism
Organism: Francisella tularensis subsp. mediasiatica (strain FSC147)
21 reactions and 19 genes.
The model assigns no subsystems; reactions are grouped by the KEGG pathway of their KEGG reaction, so a group may be only a fragment of its pathway. Arrows are two-way because the pipeline did not curate directions.

reaction | equation | compartment | EC | gene rule | PMID
MNXR2184_i: D-fructose-1,6-bisphosphate D-glyceraldehyde-3-phosphate-lyase (glycerone-phosphate-forming) | D-fructofuranose 1,6-bisphosphate(4-) <=> D-glyceraldehyde 3-phosphate + glycerone phosphate | intracellular | 4.1.2.13 | FTM_0657 | -
MNXR39683_i: D-Fructose-1,6-bisphosphate 1-phosphohydrolase | H2O + D-fructofuranose 1,6-bisphosphate(4-) <=> beta-D-fructofuranose 6-phosphate(2-) + phosphate | intracellular | 3.1.3.11 | FTM_0252 | -
MNXR39694_i: ATP:D-fructose-6-phosphate 1-phosphotransferase | H(+) + D-fructofuranose 1,6-bisphosphate(4-) + ADP <=> ATP + beta-D-fructofuranose 6-phosphate(2-) | intracellular | 2.7.1.11 | FTM_0252 | -
MNXR3464_i: (S)-malate:NAD+ oxidoreductase | H(+) + NADH(2-) + oxaloacetate <=> NAD(+) + (S)-malate | intracellular | 1.1.1.299, 1.1.1.37, 1.1.1.38 | FTM_1149 | -
MNXR4184_i: 3-Phospho-D-glycerate:NAD+ 2-oxidoreductase | H(+) + NADH(2-) + 3-phospho-hydroxypyruvate <=> 3-phospho-D-glycerate + NAD(+) | intracellular | 1.1.1.95 | FTM_0713 | -
MNXR4195_i: 2-Phospho-D-glycerate 2,3-phosphomutase | 3-phospho-D-glycerate <=> 2-phospho-D-glycerate | intracellular | 5.4.2.1, 5.4.2.4 | FTM_1343 | -
MNXR1898_i: 2-phospho-D-glycerate hydro-lyase (phosphoenolpyruvate-forming) | H2O + phosphoenolpyruvate <=> 2-phospho-D-glycerate | intracellular | 4.2.1.11 | FTM_1373 | -
MNXR2062_i: S-(hydroxymethyl)glutathione dehydrogenase | H(+) + NADH(2-) + S-formylglutathionate(1-) <=> S-(hydroxymethyl)glutathione(1-) + NAD(+) | intracellular | 1.-.-.-, 1.1.1.284 | FTM_0472 | -
MNXR640_i: methanol:NAD+ oxidoreductase | H(+) + NADH(2-) + formaldehyde <=> methanol + NAD(+) | intracellular | 1.1.1.244 | FTM_1361 | -
MNXR10335_i: Methanol:oxygen oxidereductase | hydrogen peroxide + formaldehyde <=> methanol + dioxygen | intracellular | 1.1.3.13 | FTM_1361 | -
MNXR14745_i: methanol:ferricytochrome-c oxidoreductase | 2 H(+) + 2 ferrocytochrome c + formaldehyde <=> methanol + 2 ferricytochrome c | intracellular | 1.1.2.7 | FTM_1361 | -
MNXR32268_i: 3-Phosphoserine:2-oxoglutarate aminotransferase | 2-oxoglutarate + O-phospho-L-serine <=> 3-phospho-hydroxypyruvate + L-glutamate | intracellular | 2.6.1.52 | FTM_1125 | -
MNXR4486_i: O-phospho-L-serine phosphohydrolase | H2O + O-phospho-L-serine <=> L-serine + phosphate | intracellular | 3.1.3.2, 3.1.3.26, 3.1.3.3, 3.1.3.8 | FTM_1276 | -
MNXR2619_i: 5,10-Methylenetetrahydrofolate:glycine hydroxymethyltransferase | (6R)-5,10-methylenetetrahydrofolate + H2O + glycine <=> L-serine + (6S)-5,6,7,8-tetrahydrofolate | intracellular | 2.1.2.1 | FTM_0860 or FTM_0563 | -
MNXR18595_i: 5,10-methylenetetrahydromethanopterin:glycine hydroxymethyltransferase | H2O + glycine + 5,10-methylenetetrahydromethanopterin(3-) <=> L-serine + 5,6,7,8-tetrahydromethanopterin(3-) | intracellular | 2.1.2.-, 2.1.2.1 | FTM_0860 | -
MNXR5465_i: L-Serine:glyoxylate aminotransferase | L-serine + glyoxylate <=> glycine + 3-hydroxypyruvate | intracellular | 2.6.1.45 | FTM_0860 | -
MNXR4502_i: acetyl-CoA:phosphate acetyltransferase | CoA + acetyl phosphate(2-) <=> acetyl-CoA(4-) + phosphate | intracellular | 2.3.1.8 | FTM_1720 | -
MNXR56605_i: pyruvate:ferredoxin 2-oxidoreductase (CoA-acetylating) | H(+) + CO(2) + reduced ferredoxin + acetyl-CoA(4-) <=> CoA + oxidized ferredoxin + pyruvate | intracellular | 1.2.7.-, 1.2.7.1 | FTM_0413 or FTM_0414 or FTM_0415 | -
MNXR4414_i: ATP:pyruvate,water phosphotransferase | H2O + pyruvate + ATP <=> 2 H(+) + AMP + phosphoenolpyruvate + phosphate | intracellular | 2.7.9.2 | FTM_0656 | -
MNXR4381_i: phosphate:oxaloacetate carboxy-lyase (adding phosphate;phosphoenolpyruvate-forming) | H(+) + oxaloacetate + phosphate <=> CO(2) + H2O + phosphoenolpyruvate | intracellular | 4.1.1.31 | FTM_1454 | -
MNXR390_i: ATP:acetate phosphotransferase | acetyl phosphate(2-) + ADP <=> acetate + ATP | intracellular | 2.7.2.1, 2.7.2.15 | FTM_1721 | -

Genes: FTM_0657, FTM_1373, FTM_1343, FTM_0252, FTM_1149, FTM_0713, FTM_1125, FTM_1276, FTM_0860, FTM_0563, FTM_1720, FTM_1721, FTM_0472, FTM_1361, FTM_0413, FTM_0414, FTM_0415, FTM_1454, FTM_0656